Pathway: Biosynthesis of secondary metabolites - Propioniciclava soli (part 1 of 2)
KEGG pathway psoi01110
Organism: Propioniciclava soli (Prokaryotes > Bacteria > Actinomycetota > Propioniciclava)
The steps and any description are KEGG's general ones. This genome's genes are matched to them by orthology.
Only part of this genome's gene assignments is listed here.
Class: Pathway map

Histidine biosynthesis, PRPP => histidine (module M00026, complete in this genome)
Step 1: 5-Phospho-alpha-D-ribose 1-diphosphate <=> 1-(5-Phospho-D-ribosyl)-ATP. 1-(5-Phospho-D-ribosyl)-ATP + Diphosphate <=> ATP + 5-Phospho-alpha-D-ribose 1-diphosphate (R01071, EC 2.4.2.17). Catalysed by ATP phosphoribosyltransferase: hisG (PCC79_06135).
Step 2: 1-(5-Phospho-D-ribosyl)-ATP <=> Phosphoribosyl-AMP. 1-(5-Phospho-D-ribosyl)-ATP + H2O <=> Phosphoribosyl-AMP + Diphosphate (R04035, EC 3.6.1.31). Catalysed by phosphoribosyl-ATP pyrophosphohydrolase: PCC79_06130.
Step 3: Phosphoribosyl-AMP <=> 5-(5-Phospho-D-ribosylaminoformimino)-1-(5-phosphoribosyl)-imidazole-4-carboxamide. Phosphoribosyl-AMP + H2O <=> 5-(5-Phospho-D-ribosylaminoformimino)-1-(5-phosphoribosyl)-imidazole-4-carboxamide (R04037, EC 3.5.4.19). Catalysed by phosphoribosyl-AMP cyclohydrolase: hisI (PCC79_09240).
Step 4: 5-(5-Phospho-D-ribosylaminoformimino)-1-(5-phosphoribosyl)-imidazole-4-carboxamide <=> N-(5'-Phospho-D-1'-ribulosylformimino)-5-amino-1-(5''-phospho-D-ribosyl)-4-imidazolecarboxamide (R04640, EC 5.3.1.16). Catalysed by phosphoribosyl isomerase A: priA (PCC79_09095).
Step 5: N-(5'-Phospho-D-1'-ribulosylformimino)-5-amino-1-(5''-phospho-D-ribosyl)-4-imidazolecarboxamide <=> D-erythro-1-(Imidazol-4-yl)glycerol 3-phosphate. N-(5'-Phospho-D-1'-ribulosylformimino)-5-amino-1-(5''-phospho-D-ribosyl)-4-imidazolecarboxamide + L-Glutamine <=> D-erythro-1-(Imidazol-4-yl)glycerol 3-phosphate + 1-(5'-Phosphoribosyl)-5-amino-4-imidazolecarboxamide + L-Glutamate (R04558, EC 4.3.2.10). Catalysed by imidazole glycerol-phosphate synthase subunit HisF: hisF (PCC79_07155); imidazole glycerol-phosphate synthase subunit HisH: hisH (PCC79_09115).
Step 6: D-erythro-1-(Imidazol-4-yl)glycerol 3-phosphate <=> 3-(Imidazol-4-yl)-2-oxopropyl phosphate. D-erythro-1-(Imidazol-4-yl)glycerol 3-phosphate <=> 3-(Imidazol-4-yl)-2-oxopropyl phosphate + H2O (R03457, EC 4.2.1.19). Catalysed by imidazoleglycerol-phosphate dehydratase: hisB (PCC79_09120).
Step 7: 3-(Imidazol-4-yl)-2-oxopropyl phosphate <=> L-Histidinol phosphate. Reaction R03243.
Step 8: L-Histidinol phosphate <=> L-Histidinol. Reaction R03013.
Step 9: L-Histidinol <=> L-Histidinal. L-Histidinol + NAD+ <=> L-Histidinal + NADH + H+ (R03012, EC 1.1.1.23). Catalysed by histidinol dehydrogenase: hisD (PCC79_09130).
Step 10: L-Histidinal <=> L-Histidine. L-Histidinal + H2O + NAD+ <=> L-Histidine + NADH + H+ (R01163, EC 1.1.1.23). Catalysed by histidinol dehydrogenase: hisD.

Shikimate pathway, phosphoenolpyruvate + erythrose-4P => chorismate (module M00022, complete in this genome)
Step 1: Phosphoenolpyruvate + D-Erythrose 4-phosphate <=> 2-Dehydro-3-deoxy-D-arabino-heptonate 7-phosphate. Phosphoenolpyruvate + D-Erythrose 4-phosphate + H2O <=> 2-Dehydro-3-deoxy-D-arabino-heptonate 7-phosphate + Orthophosphate (R01826, EC 2.5.1.54). Catalysed by 3-deoxy-7-phosphoheptulonate synthase: PCC79_12450.
Step 2: 2-Dehydro-3-deoxy-D-arabino-heptonate 7-phosphate <=> 3-Dehydroquinate. 2-Dehydro-3-deoxy-D-arabino-heptonate 7-phosphate <=> 3-Dehydroquinate + Orthophosphate (R03083, EC 4.2.3.4). Catalysed by 3-dehydroquinate synthase: aroB (PCC79_08955).
Step 3: 3-Dehydroquinate <=> 3-Dehydroshikimate. 3-Dehydroquinate <=> 3-Dehydroshikimate + H2O (R03084, EC 4.2.1.10). Catalysed by 3-dehydroquinate dehydratase I: aroD (PCC79_08895).
Step 4: 3-Dehydroshikimate <=> Shikimate. Reaction R02413.
Step 5: Shikimate <=> Shikimate 3-phosphate. Reaction R02412.
Step 6: Shikimate 3-phosphate <=> 5-O-(1-Carboxyvinyl)-3-phosphoshikimate. Phosphoenolpyruvate + Shikimate 3-phosphate <=> Orthophosphate + 5-O-(1-Carboxyvinyl)-3-phosphoshikimate (R03460, EC 2.5.1.19). Catalysed by 3-phosphoshikimate 1-carboxyvinyltransferase: aroA (PCC79_09695).
Step 7: 5-O-(1-Carboxyvinyl)-3-phosphoshikimate <=> Chorismate. 5-O-(1-Carboxyvinyl)-3-phosphoshikimate <=> Chorismate + Orthophosphate (R01714, EC 4.2.3.5). Catalysed by chorismate synthase: aroC (PCC79_08965).

Leucine biosynthesis, 2-oxoisovalerate => 2-oxoisocaproate (module M00432, complete in this genome)
Step 1: 3-Methyl-2-oxobutanoic acid + Acetyl-CoA <=> alpha-Isopropylmalate. alpha-Isopropylmalate + CoA <=> Acetyl-CoA + 3-Methyl-2-oxobutanoic acid + H2O (R01213, EC 2.3.3.13). Catalysed by 2-isopropylmalate synthase: leuA (PCC79_06590), cimA (PCC79_07220).
Step 2: alpha-Isopropylmalate <=> (2R,3S)-3-Isopropylmalate. alpha-Isopropylmalate <=> 2-Isopropylmaleate + H2O (R03968, EC 4.2.1.33). Catalysed by 3-isopropylmalate/(R)-2-methylmalate dehydratase large subunit: leuC (PCC79_07275); 3-isopropylmalate/(R)-2-methylmalate dehydratase small subunit: leuD (PCC79_07280). Then: (2R,3S)-3-Isopropylmalate <=> 2-Isopropylmaleate + H2O (R04001, EC 4.2.1.33). Catalysed by 3-isopropylmalate/(R)-2-methylmalate dehydratase large subunit: leuC; 3-isopropylmalate/(R)-2-methylmalate dehydratase small subunit: leuD.
Step 3: (2R,3S)-3-Isopropylmalate => 4-Methyl-2-oxopentanoate. Reaction R04426 then R01652.

Cysteine biosynthesis, serine => cysteine (module M00021, complete in this genome)
Step 1: L-Serine <=> O-Acetyl-L-serine. L-Serine + Acetyl-CoA <=> O-Acetyl-L-serine + CoA (R00586, EC 2.3.1.30). Catalysed by serine O-acetyltransferase: PCC79_10615.
Step 2: O-Acetyl-L-serine + Hydrogen sulfide <=> L-Cysteine. O-Acetyl-L-serine + Hydrogen sulfide <=> L-Cysteine + Acetate (R00897, EC 2.5.1.47). Catalysed by cysteine synthase: cysK (PCC79_05205).

dTDP-L-Rha biosynthesis, Glc-1P => dTDP-L-Rha (module M00793, complete in this genome)
Step 1: D-Glucose 1-phosphate <=> dTDP-glucose. Reaction R02328.
Step 2: dTDP-glucose <=> dTDP-4-oxo-6-deoxy-D-glucose. dTDP-glucose <=> dTDP-4-oxo-6-deoxy-D-glucose + H2O (R06513, EC 4.2.1.46). Catalysed by dTDP-glucose 4,6-dehydratase: rfbB (PCC79_14205).
Step 3: dTDP-4-oxo-6-deoxy-D-glucose <=> dTDP-4-dehydro-beta-L-rhamnose (R06514, EC 5.1.3.13). Catalysed by dTDP-4-dehydrorhamnose 3,5-epimerase: rfbC (PCC79_09415).
Step 4: dTDP-4-dehydro-beta-L-rhamnose <=> dTDP-L-rhamnose. Reaction R02777.

Valine/isoleucine biosynthesis, pyruvate => valine / 2-oxobutanoate => isoleucine (module M00019, partly present)
Step 1: Pyruvate <=> (S)-2-Acetolactate. (S)-2-Acetolactate + CO2 <=> 2 Pyruvate (R00226, EC 2.2.1.6). Catalysed by acetolactate synthase I/III small subunit: ilvN (PCC79_07170).
Step 2: (S)-2-Acetolactate <=> 3-Hydroxy-3-methyl-2-oxobutanoic acid (R05071, EC 1.1.1.86). Catalysed by ketol-acid reductoisomerase: ilvC (PCC79_07175).
Step 3: 3-Hydroxy-3-methyl-2-oxobutanoic acid <=> (R)-2,3-Dihydroxy-3-methylbutanoate. (R)-2,3-Dihydroxy-3-methylbutanoate + NADP+ <=> 3-Hydroxy-3-methyl-2-oxobutanoic acid + NADPH + H+ (R04440, EC 1.1.1.86). Catalysed by ketol-acid reductoisomerase: ilvC.
- Alternative to steps 2-3: (S)-2-Acetolactate => (R)-2,3-Dihydroxy-3-methylbutanoate. (R)-2,3-Dihydroxy-3-methylbutanoate + NADP+ <=> (S)-2-Acetolactate + NADPH + H+ (R04439, EC 1.1.1.86). Catalysed by ketol-acid reductoisomerase: ilvC.
Step 4: (R)-2,3-Dihydroxy-3-methylbutanoate <=> 3-Methyl-2-oxobutanoic acid. (R)-2,3-Dihydroxy-3-methylbutanoate <=> 3-Methyl-2-oxobutanoic acid + H2O (R04441, EC 4.2.1.9). Catalysed by dihydroxy-acid dehydratase: ilvD (PCC79_00445).
Step 5: 3-Methyl-2-oxobutanoic acid <=> L-Valine. Reaction R01214.
Step 6: New starting compound: 2-Oxobutanoate <=> (S)-2-Aceto-2-hydroxybutanoate. Pyruvate + 2-Oxobutanoate <=> (S)-2-Aceto-2-hydroxybutanoate + CO2 (R08648, EC 2.2.1.6). Catalysed by acetolactate synthase I/III small subunit: ilvN.
Step 7: (S)-2-Aceto-2-hydroxybutanoate <=> (R)-3-Hydroxy-3-methyl-2-oxopentanoate (R05069, EC 1.1.1.86). Catalysed by ketol-acid reductoisomerase: ilvC.
Step 8: (R)-3-Hydroxy-3-methyl-2-oxopentanoate <=> (R)-2,3-Dihydroxy-3-methylpentanoate. (R)-2,3-Dihydroxy-3-methylpentanoate + NADP+ <=> (R)-3-Hydroxy-3-methyl-2-oxopentanoate + NADPH + H+ (R05068, EC 1.1.1.86). Catalysed by ketol-acid reductoisomerase: ilvC.
Step 9: (R)-2,3-Dihydroxy-3-methylpentanoate <=> (S)-3-Methyl-2-oxopentanoic acid. (R)-2,3-Dihydroxy-3-methylpentanoate <=> (S)-3-Methyl-2-oxopentanoic acid + H2O (R05070, EC 4.2.1.9). Catalysed by dihydroxy-acid dehydratase: ilvD.
Step 10: (S)-3-Methyl-2-oxopentanoic acid <=> L-Isoleucine. Reaction R02199.

C5 isoprenoid biosynthesis, non-mevalonate pathway (module M00096, partly present)
Step 1: D-Glyceraldehyde 3-phosphate + Pyruvate <=> 1-Deoxy-D-xylulose 5-phosphate. Pyruvate + D-Glyceraldehyde 3-phosphate <=> 1-Deoxy-D-xylulose 5-phosphate + CO2 (R05636, EC 2.2.1.7). Catalysed by 1-deoxy-D-xylulose-5-phosphate synthase: dxs (PCC79_07750).
Step 2: 1-Deoxy-D-xylulose 5-phosphate <=> 2-C-Methyl-D-erythritol 4-phosphate. 2-C-Methyl-D-erythritol 4-phosphate + NADP+ <=> 1-Deoxy-D-xylulose 5-phosphate + NADPH + H+ (R05688, EC 1.1.1.267). Catalysed by 1-deoxy-D-xylulose-5-phosphate reductoisomerase: dxr (PCC79_05580).
Step 3: 2-C-Methyl-D-erythritol 4-phosphate <=> 4-(Cytidine 5'-diphospho)-2-C-methyl-D-erythritol. 2-C-Methyl-D-erythritol 4-phosphate + CTP <=> 4-(Cytidine 5'-diphospho)-2-C-methyl-D-erythritol + Diphosphate (R05633, EC 2.7.7.60). Catalysed by 2-C-methyl-D-erythritol 4-phosphate cytidylyltransferase: ispD (PCC79_02655).
Step 4: 4-(Cytidine 5'-diphospho)-2-C-methyl-D-erythritol <=> 2-Phospho-4-(cytidine 5'-diphospho)-2-C-methyl-D-erythritol. Reaction R05634.
Step 5: 2-Phospho-4-(cytidine 5'-diphospho)-2-C-methyl-D-erythritol <=> 2-C-Methyl-D-erythritol 2,4-cyclodiphosphate. 2-Phospho-4-(cytidine 5'-diphospho)-2-C-methyl-D-erythritol <=> 2-C-Methyl-D-erythritol 2,4-cyclodiphosphate + CMP (R05637, EC 4.6.1.12). Catalysed by 2-C-methyl-D-erythritol 2,4-cyclodiphosphate synthase: ispF (PCC79_02660).
Step 6: 2-C-Methyl-D-erythritol 2,4-cyclodiphosphate <=> 1-Hydroxy-2-methyl-2-butenyl 4-diphosphate. 2-C-Methyl-D-erythritol 2,4-cyclodiphosphate + 2 Reduced ferredoxin <=> 1-Hydroxy-2-methyl-2-butenyl 4-diphosphate + H2O + 2 Oxidized ferredoxin (R08689, EC 1.17.7.1). Catalysed by (E)-4-hydroxy-3-methylbut-2-enyl-diphosphate synthase: ispG (PCC79_05590). Alternatively: 1-Hydroxy-2-methyl-2-butenyl 4-diphosphate + H2O + Oxidized flavodoxin <=> 2-C-Methyl-D-erythritol 2,4-cyclodiphosphate + Reduced flavodoxin (R10859, EC 1.17.7.3). Catalysed by (E)-4-hydroxy-3-methylbut-2-enyl-diphosphate synthase: ispG.
Step 7: 1-Hydroxy-2-methyl-2-butenyl 4-diphosphate <=> Isopentenyl diphosphate. Reaction R05884.
Step 8: Isopentenyl diphosphate <=> Dimethylallyl diphosphate. Reaction R01123.

Siroheme biosynthesis, glutamyl-tRNA => siroheme (module M00846, partly present)
Step 1: L-Glutamyl-tRNA(Glu) <=> (S)-4-Amino-5-oxopentanoate. Reaction R04109.
Step 2: (S)-4-Amino-5-oxopentanoate <=> 5-Aminolevulinate. 5-Aminolevulinate <=> (S)-4-Amino-5-oxopentanoate (R02272, EC 5.4.3.8). Catalysed by glutamate-1-semialdehyde 2,1-aminomutase: hemL (PCC79_13500).
Step 3: 5-Aminolevulinate <=> Porphobilinogen. 2 5-Aminolevulinate <=> Porphobilinogen + 2 H2O (R00036, EC 4.2.1.24). Catalysed by porphobilinogen synthase: hemB (PCC79_13490).
Step 4: Porphobilinogen <=> Hydroxymethylbilane. Reaction R00084.
Step 5: Hydroxymethylbilane <=> Uroporphyrinogen III. Reaction R03165.
Step 6: Uroporphyrinogen III <=> Precorrin 2. 2 S-Adenosyl-L-methionine + Uroporphyrinogen III <=> 2 S-Adenosyl-L-homocysteine + Precorrin 2 (R03194, EC 2.1.1.107). Catalysed by uroporphyrin-III C-methyltransferase / precorrin-2 dehydrogenase / sirohydrochlorin ferrochelatase: cobA (PCC79_15175).
Step 7: Precorrin 2 <=> Sirohydrochlorin. Precorrin 2 + NAD+ <=> Sirohydrochlorin + NADH + H+ (R03947, EC 1.3.1.76). Catalysed by uroporphyrin-III C-methyltransferase / precorrin-2 dehydrogenase / sirohydrochlorin ferrochelatase: cobA.
Step 8: Sirohydrochlorin <=> Siroheme. Siroheme + 2 H+ <=> Fe2+ + Sirohydrochlorin (R02864, EC 4.99.1.4). Catalysed by uroporphyrin-III C-methyltransferase / precorrin-2 dehydrogenase / sirohydrochlorin ferrochelatase: cobA.

Threonine biosynthesis, aspartate => homoserine => threonine (module M00018, partly present)
Step 1: L-Aspartate <=> 4-Phospho-L-aspartate. Reaction R00480.
Step 2: 4-Phospho-L-aspartate <=> L-Aspartate 4-semialdehyde. Reaction R02291.
Step 3: L-Aspartate 4-semialdehyde <=> L-Homoserine. L-Homoserine + NAD+ <=> L-Aspartate 4-semialdehyde + NADH + H+ (R01773, EC 1.1.1.3). Catalysed by homoserine dehydrogenase: PCC79_09625. Alternatively: L-Homoserine + NADP+ <=> L-Aspartate 4-semialdehyde + NADPH + H+ (R01775, EC 1.1.1.3). Catalysed by homoserine dehydrogenase: PCC79_09625.
Step 4: L-Homoserine <=> O-Phospho-L-homoserine. ATP + L-Homoserine <=> ADP + O-Phospho-L-homoserine (R01771, EC 2.7.1.39). Catalysed by phosphoserine / homoserine phosphotransferase: thrH (PCC79_09620).
Step 5: O-Phospho-L-homoserine <=> L-Threonine. O-Phospho-L-homoserine + H2O <=> L-Threonine + Orthophosphate (R01466, EC 4.2.3.1). Catalysed by threonine synthase: thrC (PCC79_04290).

Ornithine-ammonia cycle (module M00978, partly present)
Step 1: Ammonia <=> L-Glutamine. Reaction R00253.
Step 2: L-Glutamine <=> Carbamoyl phosphate. 2 ATP + L-Glutamine + HCO3- + H2O <=> 2 ADP + Orthophosphate + L-Glutamate + Carbamoyl phosphate (R00575, EC 6.3.5.5). Catalysed by carbamoyl-phosphate synthase large subunit: carB (PCC79_08900); carbamoyl-phosphate synthase small subunit: carA (PCC79_08905).
Step 3: Carbamoyl phosphate <=> L-Citrulline. Carbamoyl phosphate + L-Ornithine <=> Orthophosphate + L-Citrulline (R01398, EC 2.1.3.3). Catalysed by ornithine carbamoyltransferase: argF (PCC79_15550).
Step 4: L-Citrulline <=> N-(L-Arginino)succinate. ATP + L-Citrulline + L-Aspartate <=> AMP + Diphosphate + N-(L-Arginino)succinate (R01954, EC 6.3.4.5). Catalysed by argininosuccinate synthase: argG (PCC79_06605).
Step 5: N-(L-Arginino)succinate <=> L-Arginine. N-(L-Arginino)succinate <=> Fumarate + L-Arginine (R01086, EC 4.3.2.1). Catalysed by argininosuccinate lyase: argH (PCC79_06265).
Step 6: L-Arginine <=> CO2 + Ammonia. Reaction R13308.

Trehalose biosynthesis, D-glucose-1P => trehalose (module M00565, partly present)
Step 1: D-Glucose 1-phosphate <=> ADP-glucose. Reaction R00948.
Step 2: ADP-glucose <=> Amylose. Reaction R02421.
Step 3: Amylose <=> Starch (R02110, EC 2.4.1.18). Catalysed by 1,4-alpha-glucan branching enzyme: PCC79_14160.
Step 4: Starch <=> Maltodextrin. Reaction R11261.
Step 5: Maltodextrin <=> 1-alpha-D-[(1->4)-alpha-D-Glucosyl](n-1)-alpha-D-glucopyranoside (R01824, EC 5.4.99.15). Catalysed by (1->4)-alpha-D-glucan 1-alpha-D-glucosylmutase: treY (PCC79_14495).
Step 6: 1-alpha-D-[(1->4)-alpha-D-Glucosyl](n-1)-alpha-D-glucopyranoside <=> alpha,alpha-Trehalose. 1-alpha-D-[(1->4)-alpha-D-Glucosyl](n-1)-alpha-D-glucopyranoside + H2O <=> alpha,alpha-Trehalose + Maltodextrin (R11256, EC 3.2.1.141). Catalysed by maltooligosyltrehalose trehalohydrolase: treZ (PCC79_14500).

Zeaxanthin biosynthesis, lycopene => beta-carotene => zeaxanthin (module M01045, partly present)
Step 1: Lycopene <=> gamma-Carotene (R05341, EC 5.5.1.19). Catalysed by lycopene beta-cyclase: PCC79_01100.
Step 2: gamma-Carotene <=> beta-Carotene (R03824, EC 5.5.1.19). Catalysed by lycopene beta-cyclase: PCC79_01100.
Step 3: beta-Carotene <=> beta-Cryptoxanthin. Reaction R07558.
Step 4: beta-Cryptoxanthin <=> Zeaxanthin. Reaction R07559.

Further reactions
- 15-cis-Phytoene <=> all-trans-Phytofluene. 15-cis-Phytoene + Acceptor <=> all-trans-Phytofluene + Reduced acceptor (R09692, EC 1.3.99.28, 1.3.99.29, 1.3.99.31). Catalysed by phytoene desaturase: crtI (PCC79_01340).
- all-trans-Phytofluene <=> all-trans-zeta-Carotene. all-trans-Phytofluene + Acceptor <=> all-trans-zeta-Carotene + Reduced acceptor (R04787, EC 1.3.99.28, 1.3.99.29, 1.3.99.31). Catalysed by phytoene desaturase: crtI.
- all-trans-zeta-Carotene <=> all-trans-Neurosporene. all-trans-zeta-Carotene + Reduced acceptor + Oxygen <=> all-trans-Neurosporene + 2 H2O + Acceptor (R04798, EC 1.3.99.26, 1.3.99.28, 1.3.99.31). Catalysed by phytoene desaturase: crtI.
- all-trans-Neurosporene <=> Lycopene. all-trans-Neurosporene + Reduced acceptor + Oxygen <=> Lycopene + Acceptor + 2 H2O (R04800, EC 1.3.99.26, 1.3.99.31). Catalysed by phytoene desaturase: crtI.
- Isochorismate <=> 2-Succinyl-5-enolpyruvyl-6-hydroxy-3-cyclohexene-1-carboxylate. Isochorismate + 2-Oxoglutarate <=> 2-Succinyl-5-enolpyruvyl-6-hydroxy-3-cyclohexene-1-carboxylate + CO2 (R08165, EC 2.2.1.9). Catalysed by 2-succinyl-5-enolpyruvyl-6-hydroxy-3-cyclohexene-1-carboxylate synthase: menD (PCC79_03115).
- L-Glutamate <=> L-Glutamyl-tRNA(Glu). tRNA(Glu) + L-Glutamate + ATP <=> L-Glutamyl-tRNA(Glu) + Diphosphate + AMP (R05578, EC 6.1.1.17). Catalysed by glutamyl-tRNA synthetase: gltX (PCC79_04590), gluQRS (PCC79_07110).
- Uroporphyrinogen III <=> Coproporphyrinogen III. Uroporphyrinogen III <=> Coproporphyrinogen III + 4 CO2 (R03197, EC 4.1.1.37). Catalysed by uroporphyrinogen decarboxylase: hemE (PCC79_13470).
- Hydrogen peroxide <=> Oxygen. 2 Hydrogen peroxide <=> Oxygen + 2 H2O (R00009, EC 1.11.1.6). Catalysed by catalase: PCC79_09100.
- Glycine <=> Ammonia. Glycine + Tetrahydrofolate + NAD+ <=> 5,10-Methylenetetrahydrofolate + Ammonia + CO2 + NADH + H+ (R01221, EC 1.4.1.27). Catalysed by glycine cleavage system P protein (glycine dehydrogenase): gcvP (PCC79_07870); dihydrolipoyl dehydrogenase: lpdA (PCC79_01085), lpdA (PCC79_08355); glycine cleavage system T protein (aminomethyltransferase): gcvT (PCC79_12640); glycine cleavage system H protein: gcvH (PCC79_07840).
- D-Fructose 6-phosphate <=> D-Mannose 6-phosphate. D-Mannose 6-phosphate <=> D-Fructose 6-phosphate (R00772, EC 5.3.1.8). Catalysed by mannose-6-phosphate isomerase: manA (PCC79_02770).
- D-Mannose 6-phosphate <=> D-Mannose 1-phosphate (R01818, EC 5.4.2.8). Catalysed by phosphomannomutase: PCC79_11765.
- Anthraniloyl-CoA <=> 2-Methylquinolin-4-ol. Anthraniloyl-CoA + 2 Malonyl-CoA <=> 2-Methylquinolin-4-ol + 3 CO2 + 3 CoA (R12049, EC 2.3.1.-). Catalysed by acyl carrier protein: PCC79_06355.
- Indoleglycerol phosphate <=> Indole. Indoleglycerol phosphate <=> Indole + D-Glyceraldehyde 3-phosphate (R02340, EC 4.2.1.20). Catalysed by tryptophan synthase alpha chain: trpA (PCC79_09210).
- L-Methionine <=> S-Adenosyl-L-methionine. Orthophosphate + Diphosphate + S-Adenosyl-L-methionine <=> ATP + L-Methionine + H2O (R00177, EC 2.5.1.6). Catalysed by S-adenosylmethionine synthetase: metK (PCC79_08150), metK (PCC79_08860).
- (2S,4S)-4-Hydroxy-2,3,4,5-tetrahydrodipicolinate <=> 2,3,4,5-Tetrahydrodipicolinate. 2,3,4,5-Tetrahydrodipicolinate + NAD+ + H2O <=> (2S,4S)-4-Hydroxy-2,3,4,5-tetrahydrodipicolinate + NADH + H+ (R04198, EC 1.17.1.8). Catalysed by 4-hydroxy-tetrahydrodipicolinate reductase: dapB (PCC79_05735).
- (2S,4S)-4-Hydroxy-2,3,4,5-tetrahydrodipicolinate <=> 2,3,4,5-Tetrahydrodipicolinate. 2,3,4,5-Tetrahydrodipicolinate + NADP+ + H2O <=> (2S,4S)-4-Hydroxy-2,3,4,5-tetrahydrodipicolinate + NADPH + H+ (R04199, EC 1.17.1.8). Catalysed by 4-hydroxy-tetrahydrodipicolinate reductase: dapB.
- LL-2,6-Diaminoheptanedioate <=> meso-2,6-Diaminoheptanedioate (R02735, EC 5.1.1.7). Catalysed by diaminopimelate epimerase: dapF (PCC79_07380).
- meso-2,6-Diaminoheptanedioate <=> L-Lysine. meso-2,6-Diaminoheptanedioate <=> L-Lysine + CO2 (R00451, EC 4.1.1.20). Catalysed by diaminopimelate decarboxylase: PCC79_14430.
- Citrate <=> cis-Aconitate. Citrate <=> cis-Aconitate + H2O (R01325, EC 4.2.1.3). Catalysed by aconitate hydratase A / 2-methylisocitrate dehydratase: acnA (PCC79_07735).
- cis-Aconitate <=> Isocitrate. Isocitrate <=> cis-Aconitate + H2O (R01900, EC 4.2.1.3). Catalysed by aconitate hydratase A / 2-methylisocitrate dehydratase: acnA.
- N-(5-Phospho-D-ribosyl)anthranilate <=> 1-(2-Carboxyphenylamino)-1-deoxy-D-ribulose 5-phosphate (R03509, EC 5.3.1.24). Catalysed by phosphoribosyl isomerase A: priA.
- 1-(2-Carboxyphenylamino)-1-deoxy-D-ribulose 5-phosphate <=> Indoleglycerol phosphate. 1-(2-Carboxyphenylamino)-1-deoxy-D-ribulose 5-phosphate <=> Indoleglycerol phosphate + CO2 + H2O (R03508, EC 4.1.1.48). Catalysed by indole-3-glycerol phosphate synthase: trpC (PCC79_09220).
- Indoleglycerol phosphate <=> L-Tryptophan. L-Serine + Indoleglycerol phosphate <=> L-Tryptophan + D-Glyceraldehyde 3-phosphate + H2O (R02722, EC 4.2.1.20). Catalysed by tryptophan synthase alpha chain: trpA.
- delta-Carotene <=> alpha-Carotene (R06962, EC 5.5.1.19). Catalysed by lycopene beta-cyclase: PCC79_01100.
- Prephenate <=> Phenylpyruvate. Prephenate <=> Phenylpyruvate + H2O + CO2 (R01373, EC 4.2.1.51). Catalysed by prephenate dehydratase: pheA (PCC79_15460).
- L-Arogenate <=> L-Phenylalanine. L-Arogenate <=> L-Phenylalanine + H2O + CO2 (R00691, EC 4.2.1.51). Catalysed by prephenate dehydratase: pheA.
